Glycine, serine and threonine metabolism in Archaeoglobus veneficus (strain DSM 11195 / SNP6)
Subsystem of Path2Models BMID000000141381, a genome-scale metabolic model of Archaeoglobus veneficus (strain DSM 11195 / SNP6). It holds 16 reactions and 30 genes.
The model assigns no subsystems; reactions are grouped by the KEGG pathway of their KEGG reaction, so a group may be only a fragment of its pathway. Arrows are two-way because the pipeline did not curate directions.

1. ATP:L-aspartate 4-phosphotransferase, EC 2.7.2.4
   ATP + L-aspartate(1-) <-> 4-phosphonato-L-aspartic acid(2-) + ADP  (intracellular)
   Genes: ARCVE_RS06785 [Arcve_1361] or MetaCyc_GHD5_607_MONOMER or MetaCyc_GHD5_2008_MONOMER or MetaCyc_GHD5_1395_MONOMER

2. L-Aspartate-4-semialdehyde:NADP+ oxidoreductase (phosphorylating), EC 1.2.1.11
   H(+) + 4-phosphonato-L-aspartic acid(2-) + NADPH <-> L-aspartate 4-semialdehyde + NADP(+) + phosphate  (intracellular)
   Genes: asd [Arcve_2134] or MetaCyc_GHD5_2183_MONOMER

3. L-Homoserine:NAD+ oxidoreductase, EC 1.1.1.3
   H(+) + NADH(2-) + L-aspartate 4-semialdehyde <-> L-homoserine zwitterion + NAD(+)  (intracellular)
   Genes: ARCVE_RS07875 [Arcve_1587]

4. L-homoserine:NADP+ oxidoreductase, EC 1.1.1.3
   H(+) + L-aspartate 4-semialdehyde + NADPH <-> L-homoserine zwitterion + NADP(+)  (intracellular)
   Genes: ARCVE_RS07875 [Arcve_1587] or MetaCyc_GHD5_1623_MONOMER

5. ATP:L-homoserine O-phosphotransferase, EC 2.7.1.39
   H(+) + O-phosphonato-L-homoserine(2-) + ADP <-> ATP + L-homoserine zwitterion  (intracellular)

6. 3-Phospho-D-glycerate:NAD+ 2-oxidoreductase, EC 1.1.1.95
   H(+) + NADH(2-) + 3-phospho-hydroxypyruvate <-> 3-phospho-D-glycerate + NAD(+)  (intracellular)
   Genes: serA [Arcve_1526] or MetaCyc_GHD5_1562_MONOMER

7. 2-Phospho-D-glycerate 2,3-phosphomutase, EC 5.4.2.1, 5.4.2.4
   3-phospho-D-glycerate <-> 2-phospho-D-glycerate  (intracellular)
   Genes: ARCVE_RS02035 [Arcve_0410] or ARCVE_RS03055 [Arcve_0617] or MetaCyc_GHD5_416_MONOMER or MetaCyc_GHD5_625_MONOMER

8. O-phospho-L-serine phosphohydrolase, EC 3.1.3.2, 3.1.3.26, 3.1.3.3, 3.1.3.8
   H2O + O-phospho-L-serine <-> L-serine + phosphate  (intracellular)
   Genes: serB [Arcve_1074] or MetaCyc_GHD5_1099_MONOMER

9. 5,10-Methylenetetrahydrofolate:glycine hydroxymethyltransferase, EC 2.1.2.1
   (6R)-5,10-methylenetetrahydrofolate + H2O + glycine <-> L-serine + (6S)-5,6,7,8-tetrahydrofolate  (intracellular)
   Genes: glyA [Arcve_0327] or glyA [Arcve_1098] or MetaCyc_GHD5_332_MONOMER or MetaCyc_GHD5_1125_MONOMER

10. CDP-diacylglycerol:L-serine 3-phosphatidyltransferase, EC 2.7.8.8
   H(+) + CMP + 3-sn-phosphatidyl-L-serine <-> a CDP-diacylglycerol + L-serine  (intracellular)
   Genes: ARCVE_RS01980 [Arcve_0399] or MetaCyc_GHD5_405_MONOMER

11. L-serine hydro-lyase [adding 1-C-(indol-3-yl)glycerol 3-phosphate; L-tryptophan and glyceraldehyde-3-phosphate-forming], EC 4.2.1.20
   H2O + D-glyceraldehyde 3-phosphate + L-tryptophan zwitterion <-> L-serine + (1S,2R)-1-C-(indol-3-yl)glycerol 3-phosphate(2-)  (intracellular)
   Genes: ARCVE_RS06800 [Arcve_1364] or trpA [Arcve_2030] or trpB [Arcve_2031] or MetaCyc_GHD5_1398_MONOMER or MetaCyc_GHD5_2075_MONOMER or MetaCyc_GHD5_2076_MONOMER

12. L-Serine:glyoxylate aminotransferase, EC 2.6.1.45
   L-serine + glyoxylate <-> glycine + 3-hydroxypyruvate  (intracellular)
   Genes: glyA [Arcve_0327] or glyA [Arcve_1098]

13. S-aminomethyldihydrolipoylprotein:(6S)-tetrahydrofolate aminomethyltransferase (ammonia-forming), EC 2.1.2.10
   NH4(+) + dihydrolipoylprotein + (6R)-5,10-methylenetetrahydrofolate <-> (6S)-5,6,7,8-tetrahydrofolate + S(8)-aminomethyldihydrolipoylprotein  (intracellular)
   Genes: glyA [Arcve_0327] or glyA [Arcve_1098]

14. O-phospho-L-homoserine phosphate-lyase (adding water;L-threonine-forming), EC 4.2.3.1, 4.2.99.2
   O-phosphonato-L-homoserine(2-) + H2O <-> L-threonine zwitterion + phosphate  (intracellular)
   Genes: thrC [Arcve_0083] or MetaCyc_GHD5_86_MONOMER

15. Trimethylaminoacetate:L-homosysteine S-methyltransferase, EC 2.1.1.5
   homocysteine zwitterion + betaine <-> N,N-dimethylglycine zwitterion + L-methionine zwitterion  (intracellular)
   Genes: ARCVE_RS08725 [Arcve_1754]

16. 3-Phosphoserine:2-oxoglutarate aminotransferase, EC 2.6.1.52
   2-oxoglutarate + O-phospho-L-serine <-> 3-phospho-hydroxypyruvate + L-glutamate  (intracellular)